A KEGG organism pathway
Organism: Phormidium sp. PBR-2020 (Prokaryotes > Bacteria > Cyanobacteriota > Phormidium) (part 1 of 2)
The steps and any description are KEGG's general ones. This genome's genes are matched to them by orthology.

[Reaction sequence 1]
1. L-Glutamate => L-Glutamyl-tRNA(Glu). tRNA(Glu) + L-Glutamate + ATP <=> L-Glutamyl-tRNA(Glu) + Diphosphate + AMP (R05578, EC 6.1.1.17). Catalysed by glutamyl-tRNA synthetase: JWS08_20705.
2. L-Glutamyl-tRNA(Glu) => (S)-4-Amino-5-oxopentanoate. L-Glutamyl-tRNA(Glu) + NADPH + H+ <=> (S)-4-Amino-5-oxopentanoate + tRNA(Glu) + NADP+ (R04109, EC 1.2.1.70). Catalysed by glutamyl-tRNA reductase: JWS08_19050.
3. (S)-4-Amino-5-oxopentanoate => 5-Aminolevulinate. 5-Aminolevulinate <=> (S)-4-Amino-5-oxopentanoate (R02272, EC 5.4.3.8). Catalysed by glutamate-1-semialdehyde 2,1-aminomutase: hemL (JWS08_01345).
4. 5-Aminolevulinate => Porphobilinogen. 2 5-Aminolevulinate <=> Porphobilinogen + 2 H2O (R00036, EC 4.2.1.24). Catalysed by porphobilinogen synthase: hemB (JWS08_05310).
5. Porphobilinogen => Hydroxymethylbilane. 4 Porphobilinogen + H2O <=> Hydroxymethylbilane + 4 Ammonia (R00084, EC 2.5.1.61). Catalysed by hydroxymethylbilane synthase: hemC (JWS08_18435).
6. Hydroxymethylbilane => Uroporphyrinogen III. Hydroxymethylbilane <=> Uroporphyrinogen III + H2O (R03165, EC 4.2.1.75). Catalysed by uroporphyrinogen III methyltransferase / synthase: cobA (JWS08_00520).
7. Uroporphyrinogen III => Coproporphyrinogen III. Uroporphyrinogen III <=> Coproporphyrinogen III + 4 CO2 (R03197, EC 4.1.1.37). Catalysed by uroporphyrinogen decarboxylase: hemE (JWS08_02150).
8. Coproporphyrinogen III => Protoporphyrinogen IX. Coproporphyrinogen III + Oxygen <=> Protoporphyrinogen IX + 2 CO2 + 2 H2O (R03220, EC 1.3.3.3). Catalysed by coproporphyrinogen III oxidase: hemF (JWS08_17925). Alternatively: Coproporphyrinogen III + 2 S-Adenosyl-L-methionine <=> Protoporphyrinogen IX + 2 CO2 + 2 L-Methionine + 2 5'-Deoxyadenosine (R06895, EC 1.3.98.3). Catalysed by oxygen-independent coproporphyrinogen III oxidase: hemN (JWS08_10140).
9. Protoporphyrinogen IX => Protoporphyrin. Protoporphyrinogen IX + 3 Acceptor <=> Protoporphyrin + 3 Reduced acceptor (R12605, EC 1.3.99.-). Catalysed by protoporphyrinogen IX oxidase: hemJ (JWS08_07995).
10. Protoporphyrin => Heme. Protoporphyrin + Fe2+ <=> Heme + 2 H+ (R00310, EC 4.98.1.1). Catalysed by protoporphyrin/coproporphyrin ferrochelatase: JWS08_10075, hemH (JWS08_15725).

[Reaction sequence 2]
1. Phytyl diphosphate + Homogentisate => 2-Methyl-6-phytylquinol. Phytyl diphosphate + Homogentisate <=> 2-Methyl-6-phytylquinol + Diphosphate + CO2 (R07500, EC 2.5.1.115). Catalysed by homogentisate phytyltransferase / homogentisate geranylgeranyltransferase: JWS08_01930.
2. 2-Methyl-6-phytylquinol => 2,3-Dimethyl-5-phytylquinol. 2-Methyl-6-phytylquinol + S-Adenosyl-L-methionine <=> 2,3-Dimethyl-5-phytylquinol + S-Adenosyl-L-homocysteine (R07501, EC 2.1.1.295). Catalysed by MPBQ/MSBQ methyltransferase: JWS08_11250.
3. 2,3-Dimethyl-5-phytylquinol <=> gamma-Tocopherol (R07502, EC 5.5.1.24). Catalysed by tocopherol cyclase: JWS08_03365.
4. gamma-Tocopherol => alpha-Tocopherol. S-Adenosyl-L-methionine + gamma-Tocopherol <=> S-Adenosyl-L-homocysteine + alpha-Tocopherol (R07236, EC 2.1.1.95). Catalysed by tocopherol O-methyltransferase: JWS08_01935.
5. From the product of step 1: 2-Methyl-6-phytylquinol <=> delta-Tocopherol (R07503, EC 5.5.1.24). Catalysed by tocopherol cyclase: JWS08_03365.
6. delta-Tocopherol => beta-Tocopherol. delta-Tocopherol + S-Adenosyl-L-methionine <=> beta-Tocopherol + S-Adenosyl-L-homocysteine (R07504, EC 2.1.1.95). Catalysed by tocopherol O-methyltransferase: JWS08_01935.
7. From the substrate of step 1: Geranylgeranyl diphosphate + Homogentisate => 6-Geranylgeranyl-2-methylbenzene-1,4-diol. Geranylgeranyl diphosphate + Homogentisate <=> Diphosphate + 6-Geranylgeranyl-2-methylbenzene-1,4-diol + CO2 (R10708, EC 2.5.1.116). Catalysed by homogentisate phytyltransferase / homogentisate geranylgeranyltransferase: JWS08_01930.
8. 6-Geranylgeranyl-2-methylbenzene-1,4-diol => 6-Geranylgeranyl-2,3-dimethylbenzene-1,4-diol. S-Adenosyl-L-methionine + 6-Geranylgeranyl-2-methylbenzene-1,4-diol <=> S-Adenosyl-L-homocysteine + 6-Geranylgeranyl-2,3-dimethylbenzene-1,4-diol (R10710, EC 2.1.1.295). Catalysed by MPBQ/MSBQ methyltransferase: JWS08_11250.
9. 6-Geranylgeranyl-2,3-dimethylbenzene-1,4-diol => gamma-Tocotrienol. gamma-Tocotrienol <=> 6-Geranylgeranyl-2,3-dimethylbenzene-1,4-diol (R10624, EC 5.5.1.24). Catalysed by tocopherol cyclase: JWS08_03365.
10. gamma-Tocotrienol => alpha-Tocotrienol. S-Adenosyl-L-methionine + gamma-Tocotrienol <=> S-Adenosyl-L-homocysteine + alpha-Tocotrienol (R10491, EC 2.1.1.95). Catalysed by tocopherol O-methyltransferase: JWS08_01935.
11. From the product of step 7: 6-Geranylgeranyl-2-methylbenzene-1,4-diol => delta-Tocotrienol. delta-Tocotrienol <=> 6-Geranylgeranyl-2-methylbenzene-1,4-diol (R10623, EC 5.5.1.24). Catalysed by tocopherol cyclase: JWS08_03365.
12. delta-Tocotrienol => beta-Tocotrienol. S-Adenosyl-L-methionine + delta-Tocotrienol <=> S-Adenosyl-L-homocysteine + beta-Tocotrienol (R10492, EC 2.1.1.95). Catalysed by tocopherol O-methyltransferase: JWS08_01935.

[Reaction sequence 3]
1. UMP <=> UDP. ATP + UMP <=> ADP + UDP (R00158, EC 2.7.4.22). Catalysed by uridylate kinase: pyrH (JWS08_14580).
2. UDP <=> UTP. ATP + UDP <=> ADP + UTP (R00156, EC 2.7.4.6). Catalysed by nucleoside-diphosphate kinase: ndk (JWS08_07330).
3. UTP => CTP. ATP + UTP + Ammonia <=> ADP + Orthophosphate + CTP (R00571, EC 6.3.4.2). Catalysed by CTP synthase: JWS08_14660. Alternatively: ATP + UTP + L-Glutamine + H2O <=> ADP + Orthophosphate + CTP + L-Glutamate (R00573, EC 6.3.4.2). Catalysed by CTP synthase: JWS08_14660.
4. CTP <=> CDP. ATP + CDP <=> ADP + CTP (R00570, EC 2.7.4.6). Catalysed by nucleoside-diphosphate kinase: ndk.

[Reaction sequence 4]
1. L-Aspartate => Iminoaspartate. L-Aspartate + Oxygen <=> Iminoaspartate + Hydrogen peroxide (R00481, EC 1.4.3.16). Catalysed by L-aspartate oxidase: nadB (JWS08_21365).
2. Iminoaspartate => Quinolinate. Quinolinate + 2 H2O + Orthophosphate <=> Iminoaspartate + Glycerone phosphate (R04292, EC 2.5.1.72). Catalysed by quinolinate synthase: nadA (JWS08_02495).
3. Quinolinate => Nicotinate D-ribonucleotide. Nicotinate D-ribonucleotide + Diphosphate + CO2 <=> Quinolinate + 5-Phospho-alpha-D-ribose 1-diphosphate (R03348, EC 2.4.2.19). Catalysed by nicotinate-nucleotide pyrophosphorylase (carboxylating): JWS08_10905.
4. Nicotinate D-ribonucleotide => Deamino-NAD+. ATP + Nicotinate D-ribonucleotide <=> Diphosphate + Deamino-NAD+ (R03005, EC 2.7.7.18). Catalysed by nicotinate-nucleotide adenylyltransferase: JWS08_01285.
5. Deamino-NAD+ => NAD+. ATP + Deamino-NAD+ + L-Glutamine + H2O <=> AMP + Diphosphate + NAD+ + L-Glutamate (R00257, EC 6.3.5.1). Catalysed by NAD+ synthase (glutamine-hydrolysing): JWS08_01275.

[Reaction sequence 5]
1. L-Valine <=> 3-Methyl-2-oxobutanoic acid. L-Valine + 2-Oxoglutarate <=> 3-Methyl-2-oxobutanoic acid + L-Glutamate (R01214, EC 2.6.1.42). Catalysed by branched-chain amino acid aminotransferase: JWS08_19175.
2. 3-Methyl-2-oxobutanoic acid => 2-Dehydropantoate. 5,10-Methylenetetrahydrofolate + 3-Methyl-2-oxobutanoic acid + H2O <=> Tetrahydrofolate + 2-Dehydropantoate (R01226, EC 2.1.2.11). Catalysed by 3-methyl-2-oxobutanoate hydroxymethyltransferase: panB (JWS08_00155).
3. 2-Dehydropantoate => (R)-Pantoate. (R)-Pantoate + NADP+ <=> 2-Dehydropantoate + NADPH + H+ (R02472, EC 1.1.1.169). Catalysed by 2-dehydropantoate 2-reductase: JWS08_10590.
4. New starting compound: L-Aspartate => beta-Alanine. L-Aspartate <=> beta-Alanine + CO2 (R00489, EC 4.1.1.11). Catalysed by aspartate 1-decarboxylase: JWS08_19160.
5. (R)-Pantoate + beta-Alanine => Pantothenate. ATP + (R)-Pantoate + beta-Alanine <=> AMP + Diphosphate + Pantothenate (R02473, EC 6.3.2.1). Catalysed by pantoate ligase / CMP/dCMP kinase: JWS08_04200.

[Reaction sequence 6]
1. Pantothenate => D-4'-Phosphopantothenate. ATP + Pantothenate <=> ADP + D-4'-Phosphopantothenate (R03018, EC 2.7.1.33). Catalysed by type III pantothenate kinase: JWS08_00280.
2. D-4'-Phosphopantothenate => (R)-4'-Phosphopantothenoyl-L-cysteine. CTP + D-4'-Phosphopantothenate + L-Cysteine <=> CMP + Diphosphate + (R)-4'-Phosphopantothenoyl-L-cysteine (R04231, EC 6.3.2.5). Catalysed by phosphopantothenoylcysteine decarboxylase / phosphopantothenate---cysteine ligase: coaBC (JWS08_09300).
3. (R)-4'-Phosphopantothenoyl-L-cysteine => Pantetheine 4'-phosphate. (R)-4'-Phosphopantothenoyl-L-cysteine <=> Pantetheine 4'-phosphate + CO2 (R03269, EC 4.1.1.36). Catalysed by phosphopantothenoylcysteine decarboxylase / phosphopantothenate---cysteine ligase: coaBC.
4. Pantetheine 4'-phosphate => Dephospho-CoA. ATP + Pantetheine 4'-phosphate <=> Diphosphate + Dephospho-CoA (R03035, EC 2.7.7.3). Catalysed by pantetheine-phosphate adenylyltransferase: coaD (JWS08_07710).
5. Dephospho-CoA => CoA. ATP + Dephospho-CoA <=> ADP + CoA (R00130, EC 2.7.1.24). Catalysed by dephospho-CoA kinase: coaE (JWS08_03945).

[Reaction sequence 7]
1. GTP => (8S)-3',8-Cyclo-7,8-dihydroguanosine 5'-triphosphate. GTP + S-Adenosyl-L-methionine + Reduced acceptor <=> (8S)-3',8-Cyclo-7,8-dihydroguanosine 5'-triphosphate + 5'-Deoxyadenosine + L-Methionine + Acceptor (R09394, EC 4.1.99.22). Catalysed by GTP 3',8-cyclase: moaA (JWS08_05315).
2. (8S)-3',8-Cyclo-7,8-dihydroguanosine 5'-triphosphate => Precursor Z. (8S)-3',8-Cyclo-7,8-dihydroguanosine 5'-triphosphate + H2O <=> Precursor Z + Diphosphate (R11372, EC 4.6.1.17). Catalysed by cyclic pyranopterin monophosphate synthase: moaC (JWS08_14130).
3. Precursor Z => Molybdopterin. Precursor Z + 2 Thiocarboxy-[sulfur-carrier protein] <=> Molybdopterin + 2 Sulfur-carrier protein (R09395, EC 2.8.1.12). Catalysed by molybdopterin synthase catalytic subunit: JWS08_05485.
4. Molybdopterin => Adenylated molybdopterin. ATP + Molybdopterin <=> Diphosphate + Adenylated molybdopterin (R09726, EC 2.7.7.75). Catalysed by molybdopterin adenylyltransferase: moaB (JWS08_06950).
5. Adenylated molybdopterin => Molybdoenzyme molybdenum cofactor. Adenylated molybdopterin + Molybdate <=> Molybdoenzyme molybdenum cofactor + AMP + H2O (R09735, EC 2.10.1.1). Catalysed by molybdopterin molybdotransferase: JWS08_19350.

[Reaction sequence 8]
1. Pimeloyl-[acyl-carrier protein] => 8-Amino-7-oxononanoate. Pimeloyl-[acyl-carrier protein] + L-Alanine <=> 8-Amino-7-oxononanoate + Acyl-carrier protein + CO2 (R10124, EC 2.3.1.47). Catalysed by 8-amino-7-oxononanoate synthase: bioF (JWS08_15765).
2. New starting compound: Pimeloyl-CoA => 8-Amino-7-oxononanoate. Pimeloyl-CoA + L-Alanine <=> 8-Amino-7-oxononanoate + CoA + CO2 (R03210, EC 2.3.1.47). Catalysed by 8-amino-7-oxononanoate synthase: bioF.
3. 8-Amino-7-oxononanoate => 8-Amino-7-(carboxyamino)nonanoate. 8-Amino-7-oxononanoate + Protein lysine + CO2 <=> 8-Amino-7-(carboxyamino)nonanoate + [Protein]-(S)-2-amino-6-oxohexanoate (R12935, EC 2.6.1.121). Catalysed by 8-amino-7-oxononanoate carboxylating dehydrogenase: JWS08_07230.
4. 8-Amino-7-(carboxyamino)nonanoate => Dethiobiotin. 8-Amino-7-(carboxyamino)nonanoate + ATP <=> Dethiobiotin + ADP + Orthophosphate (R12934, EC 6.3.3.3). Catalysed by dethiobiotin synthetase: bioD (JWS08_12860).
5. Dethiobiotin => Biotin. Dethiobiotin + Sulfur donor + 2 S-Adenosyl-L-methionine + 2 e- + 2 H+ <=> Biotin + 2 L-Methionine + 2 5'-Deoxyadenosine (R01078, EC 2.8.1.6). Catalysed by biotin synthase: bioB (JWS08_18230).

[Reaction sequence 9]
1. IMP => N6-(1,2-Dicarboxyethyl)-AMP. GTP + IMP + L-Aspartate <=> GDP + Orthophosphate + N6-(1,2-Dicarboxyethyl)-AMP (R01135, EC 6.3.4.4). Catalysed by adenylosuccinate synthase: JWS08_11300.
2. N6-(1,2-Dicarboxyethyl)-AMP => AMP. N6-(1,2-Dicarboxyethyl)-AMP <=> Fumarate + AMP (R01083, EC 4.3.2.2). Catalysed by adenylosuccinate lyase: JWS08_16140.
3. AMP => ADP. ATP + AMP <=> 2 ADP (R00127, EC 2.7.4.3). Catalysed by adenylate kinase: JWS08_01195, JWS08_06810.
4. ADP => ATP. ATP + NDP <=> ADP + Nucleoside triphosphate (R00331, EC 2.7.4.6). Catalysed by nucleoside-diphosphate kinase: ndk.

[Reaction sequence 10]
1. Octanoyl-[acp] => [Lipoyl-carrier protein E2]-N6-octanoyl-L-lysine. Octanoyl-[acp] + Lipoyl-carrier protein E2 <=> [Lipoyl-carrier protein E2]-N6-octanoyl-L-lysine + Acyl-carrier protein (R12427, EC 2.3.1.181). Catalysed by lipoyl(octanoyl) transferase: lipB (JWS08_02905).
2. [Lipoyl-carrier protein E2]-N6-octanoyl-L-lysine => Enzyme N6-(dihydrolipoyl)lysine. [Lipoyl-carrier protein E2]-N6-octanoyl-L-lysine + [Fe-S] cluster scaffold protein carrying a [4Fe-4S]2+ cluster + 2 S-Adenosyl-L-methionine + 2 Reduced [2Fe-2S] ferredoxin + 8 H+ <=> Enzyme N6-(dihydrolipoyl)lysine + [Fe-S] cluster scaffold protein + 2 Hydrogen sulfide + 4 Fe2+ + 2 L-Methionine + 2 5'-Deoxyadenosine + 2 Oxidized [2Fe-2S] ferredoxin (R12423, EC 2.8.1.8). Catalysed by lipoyl synthase: lipA (JWS08_16085), lipA (JWS08_18040).
3. From the substrate of step 1: Octanoyl-[acp] => [Glycine cleavage system H]-N6-octanoyl-L-lysine. Octanoyl-[acp] + Glycine cleavage system H <=> [Glycine cleavage system H]-N6-octanoyl-L-lysine + Acyl-carrier protein (R12428, EC 2.3.1.181). Catalysed by lipoyl(octanoyl) transferase: lipB.
4. [Glycine cleavage system H]-N6-octanoyl-L-lysine => Dihydrolipoylprotein. [Glycine cleavage system H]-N6-octanoyl-L-lysine + [Fe-S] cluster scaffold protein carrying a [4Fe-4S]2+ cluster + 2 S-Adenosyl-L-methionine + 2 Reduced [2Fe-2S] ferredoxin + 8 H+ <=> Dihydrolipoylprotein + [Fe-S] cluster scaffold protein + 2 Hydrogen sulfide + 4 Fe2+ + 2 L-Methionine + 2 5'-Deoxyadenosine + 2 Oxidized [2Fe-2S] ferredoxin (R12424, EC 2.8.1.8). Catalysed by lipoyl synthase: lipA.

[Reaction sequence 11 (genes listed for only part of it)]
1. Uroporphyrinogen III => Precorrin 2. 2 S-Adenosyl-L-methionine + Uroporphyrinogen III <=> 2 S-Adenosyl-L-homocysteine + Precorrin 2 (R03194, EC 2.1.1.107). Catalysed by uroporphyrin-III C-methyltransferase: cobA (JWS08_15115); uroporphyrinogen III methyltransferase / synthase: cobA.
2. Precorrin 2 => Sirohydrochlorin. Reaction R03947. No gene is listed for this step.
3. Sirohydrochlorin => Cobalt-sirohydrochlorin. Sirohydrochlorin + Cobalt ion <=> Cobalt-sirohydrochlorin + 2 H+ (R05807, EC 4.99.1.3). Catalysed by sirohydrochlorin cobaltochelatase: JWS08_15095.
4. Cobalt-sirohydrochlorin => Cobalt-factor III. Cobalt-sirohydrochlorin + S-Adenosyl-L-methionine <=> Cobalt-factor III + S-Adenosyl-L-homocysteine (R05808, EC 2.1.1.151). Catalysed by precorrin-2/cobalt-factor-2 C20-methyltransferase: cobI (JWS08_06615).
5. Cobalt-factor III => Cobalt-precorrin 4. S-Adenosyl-L-methionine + Cobalt-factor III + Reduced acceptor <=> S-Adenosyl-L-homocysteine + Cobalt-precorrin 4 + Acceptor (R11580, EC 2.1.1.272). Catalysed by cobalt-precorrin 5A hydrolase / cobalt-factor III methyltransferase / precorrin-3B C17-methyltransferase: cobJ (JWS08_05710).
6. Cobalt-precorrin 4 => Cobalt-precorrin 5A. Cobalt-precorrin 4 + S-Adenosyl-L-methionine <=> Cobalt-precorrin 5A + S-Adenosyl-L-homocysteine (R05810, EC 2.1.1.271). Catalysed by precorrin-4/cobalt-precorrin-4 C11-methyltransferase: cobM (JWS08_01970).
7. Cobalt-precorrin 5A => Cobalt-precorrin 5B. Cobalt-precorrin 5A + H2O <=> Cobalt-precorrin 5B + Acetaldehyde (R07772, EC 3.7.1.12). Catalysed by cobalt-precorrin 5A hydrolase / cobalt-factor III methyltransferase / precorrin-3B C17-methyltransferase: cobJ.
8. Cobalt-precorrin 5B => Cobalt-precorrin 6. Cobalt-precorrin 5B + S-Adenosyl-L-methionine <=> Cobalt-precorrin 6 + S-Adenosyl-L-homocysteine (R07773, EC 2.1.1.195). Catalysed by cobalt-precorrin-5B (C1)-methyltransferase: JWS08_01650.
9. Cobalt-precorrin 6 => Cobalt-dihydro-precorrin 6. Cobalt-precorrin 6 + NADH + H+ <=> Cobalt-dihydro-precorrin 6 + NAD+ (R05812, EC 1.3.1.106). Catalysed by precorrin-6A/cobalt-precorrin-6A reductase: JWS08_06595.
10. Cobalt-dihydro-precorrin 6 => Cobalt-precorrin 7. Cobalt-dihydro-precorrin 6 + S-Adenosyl-L-methionine <=> Cobalt-precorrin 7 + S-Adenosyl-L-homocysteine + CO2 (R07774, EC 2.1.1.196). Catalysed by precorrin-6B C5,15-methyltransferase / cobalt-precorrin-6B C5,C15-methyltransferase: cbiE (JWS08_06600); cobalt-precorrin-6B (C15)-methyltransferase: cbiT (JWS08_19130).
11. Cobalt-precorrin 7 => Cobalt-precorrin 8. Cobalt-precorrin 7 + S-Adenosyl-L-methionine <=> Cobalt-precorrin 8 + S-Adenosyl-L-homocysteine (R07775, EC 2.1.1.289). Catalysed by precorrin-6B C5,15-methyltransferase / cobalt-precorrin-6B C5,C15-methyltransferase: cbiE.
12. Cobalt-precorrin 8 <=> Cobyrinate (R05814, EC 5.4.99.60). Catalysed by precorrin-8X/cobalt-precorrin-8 methylmutase: JWS08_06610, JWS08_18340.
13. Cobyrinate => Cob(II)yrinate a,c diamide. Cobyrinate + 2 L-Glutamine + 2 ATP + 2 H2O <=> Cob(II)yrinate a,c diamide + 2 L-Glutamate + 2 ADP + 2 Orthophosphate (R05815, EC 6.3.5.11). Catalysed by cobyrinic acid a,c-diamide synthase: JWS08_01010.

[Reaction sequence 12 (genes listed for only part of it)]
1. Chorismate <=> Isochorismate (R01717, EC 5.4.4.2). Catalysed by menaquinone-specific isochorismate synthase: JWS08_01895.
2. Isochorismate => 2-Succinyl-5-enolpyruvyl-6-hydroxy-3-cyclohexene-1-carboxylate. Isochorismate + 2-Oxoglutarate <=> 2-Succinyl-5-enolpyruvyl-6-hydroxy-3-cyclohexene-1-carboxylate + CO2 (R08165, EC 2.2.1.9). Catalysed by 2-succinyl-5-enolpyruvyl-6-hydroxy-3-cyclohexene-1-carboxylate synthase: menD (JWS08_07930).
3. 2-Succinyl-5-enolpyruvyl-6-hydroxy-3-cyclohexene-1-carboxylate => (1R,6R)-6-Hydroxy-2-succinylcyclohexa-2,4-diene-1-carboxylate. Reaction R08166. No gene is listed for this step.
4. (1R,6R)-6-Hydroxy-2-succinylcyclohexa-2,4-diene-1-carboxylate => 2-Succinylbenzoate. 2-Succinylbenzoate + H2O <=> (1R,6R)-6-Hydroxy-2-succinylcyclohexa-2,4-diene-1-carboxylate (R04031, EC 4.2.1.113). Catalysed by o-succinylbenzoate synthase: JWS08_01885.
5. 2-Succinylbenzoate => 2-Succinylbenzoyl-CoA. ATP + 2-Succinylbenzoate + CoA <=> AMP + Diphosphate + 2-Succinylbenzoyl-CoA (R04030, EC 6.2.1.26). Catalysed by o-succinylbenzoate---CoA ligase: JWS08_02600.
6. 2-Succinylbenzoyl-CoA => 1,4-Dihydroxy-2-naphthoyl-CoA. 2-Succinylbenzoyl-CoA <=> 1,4-Dihydroxy-2-naphthoyl-CoA + H2O (R07263, EC 4.1.3.36). Catalysed by naphthoate synthase: menB (JWS08_03500).
7. 1,4-Dihydroxy-2-naphthoyl-CoA => 1,4-Dihydroxy-2-naphthoate. 1,4-Dihydroxy-2-naphthoyl-CoA + H2O <=> 1,4-Dihydroxy-2-naphthoate + CoA (R07262, EC 3.1.2.28). Catalysed by 1,4-dihydroxy-2-naphthoyl-CoA hydrolase: JWS08_02435.
8. 1,4-Dihydroxy-2-naphthoate => 2-Carboxy-1,4-naphthoquinone. Reaction R12254. No gene is listed for this step.
9. 2-Carboxy-1,4-naphthoquinone + Phytyl diphosphate => 2-Phytyl-1,4-naphthoquinone. Phytyl diphosphate + 2-Carboxy-1,4-naphthoquinone <=> 2-Phytyl-1,4-naphthoquinone + Diphosphate + CO2 (R12255, EC 2.5.1.130). Catalysed by 2-carboxy-1,4-naphthoquinone phytyltransferase: menA (JWS08_01890).
10. 2-Phytyl-1,4-naphthoquinone => Demethylphylloquinol. 2-Phytyl-1,4-naphthoquinone + NADPH + H+ <=> Demethylphylloquinol + NADP+ (R11061, EC 1.6.5.12). Catalysed by demethylphylloquinone reductase: JWS08_08025, JWS08_21680.
11. Demethylphylloquinol => Phylloquinol. Demethylphylloquinol + S-Adenosyl-L-methionine <=> Phylloquinol + S-Adenosyl-L-homocysteine (R04994, EC 2.1.1.329). Catalysed by demethylphylloquinol methyltransferase: ubiE (JWS08_21540).

[Reaction sequence 13 (genes listed for only part of it)]
1. Uroporphyrinogen III => Precorrin 2. Reaction R03194 (cobA), as in step 1 of reaction sequence 11.
2. Precorrin 2 => Precorrin 3A. S-Adenosyl-L-methionine + Precorrin 2 <=> S-Adenosyl-L-homocysteine + Precorrin 3A + H+ (R03948, EC 2.1.1.130). Catalysed by precorrin-2/cobalt-factor-2 C20-methyltransferase: cobI.
3. Precorrin 3A => Precorrin 3B. Reaction R05217. No gene is listed for this step.
4. Precorrin 3B => Precorrin 4. S-Adenosyl-L-methionine + Precorrin 3B <=> S-Adenosyl-L-homocysteine + Precorrin 4 (R05180, EC 2.1.1.131). Catalysed by cobalt-precorrin 5A hydrolase / cobalt-factor III methyltransferase / precorrin-3B C17-methyltransferase: cobJ.
5. Precorrin 4 => Precorrin 5. S-Adenosyl-L-methionine + Precorrin 4 <=> S-Adenosyl-L-homocysteine + Precorrin 5 (R05181, EC 2.1.1.133). Catalysed by precorrin-4/cobalt-precorrin-4 C11-methyltransferase: cobM.
6. Precorrin 5 => Precorrin 6X. Reaction R05219. No gene is listed for this step.
7. Precorrin 6X => Precorrin 6Y. Precorrin 6Y + NADP+ <=> Precorrin 6X + NADPH + H+ (R05150, EC 1.3.1.54). Catalysed by precorrin-6A/cobalt-precorrin-6A reductase: JWS08_06595.
8. Precorrin 6Y => Precorrin 8X. 2 S-Adenosyl-L-methionine + Precorrin 6Y <=> 2 S-Adenosyl-L-homocysteine + Precorrin 8X + CO2 (R05149, EC 2.1.1.132). Catalysed by precorrin-6B C5,15-methyltransferase / cobalt-precorrin-6B C5,C15-methyltransferase: cbiE.
9. Precorrin 8X <=> Hydrogenobyrinate (R05177, EC 5.4.99.61). Catalysed by precorrin-8X/cobalt-precorrin-8 methylmutase: JWS08_06610, JWS08_18340.
10. Hydrogenobyrinate => Hydrogenobyrinate a,c diamide. Hydrogenobyrinate + 2 L-Glutamine + 2 ATP + 2 H2O <=> Hydrogenobyrinate a,c diamide + 2 Orthophosphate + 2 L-Glutamate + 2 ADP (R05224, EC 6.3.5.9). Catalysed by cobyrinic acid a,c-diamide synthase: JWS08_01010.
11. Hydrogenobyrinate a,c diamide => Cob(II)yrinate a,c diamide. Hydrogenobyrinate a,c diamide + Cobalt ion + ATP + H2O <=> Cob(II)yrinate a,c diamide + Orthophosphate + ADP + H+ (R05227, EC 6.6.1.2). Catalysed by cobaltochelatase CobN: cobN (JWS08_14535).

[Reaction sequence 14]
1. GTP => 2,5-Diamino-6-(5-phospho-D-ribosylamino)pyrimidin-4(3H)-one. GTP + 4 H2O <=> Formate + 2,5-Diamino-6-(5-phospho-D-ribosylamino)pyrimidin-4(3H)-one + 2 Orthophosphate (R00425, EC 3.5.4.25). Catalysed by 3,4-dihydroxy 2-butanone 4-phosphate synthase / GTP cyclohydrolase II: ribA (JWS08_01175).

The pathway described above: Biosynthesis of cofactors - Phormidium sp. PBR-2020
KEGG pathway phor01240
Class: Pathway map
